Pyruvate metabolism in [Clostridium] cellulosi
Subsystem of KBase model GCF_000953215.1, a genome-scale metabolic model of [Clostridium] cellulosi. It holds 5 reactions and 4 genes.
The model file names no subsystems; reactions are grouped by the subsystem or pathway that their identifiers have in BiGG, VMH, KEGG or MetaCyc, so a group may be only a fragment of its pathway.

1. (S)-Lactate:ferricytochrome-c 2-oxidoreductase (rxn00145_c0), EC 1.1.2.3
   2 Cytochrome c3+ + L-Lactate <=> Pyruvate + 2 H+ + 2 Cytochrome c2+  (cytosol)
   Genes: CCDG5_RS07205

2. ATP:pyruvate,phosphate phosphotransferase (rxn00151_c0), EC 2.7.9.1
   ATP + Phosphate + Pyruvate <=> PPi + AMP + Phosphoenolpyruvate + 2 H+  (cytosol)
   Genes: CCDG5_RS07115

3. (S)-Malate:NADP+ oxidoreductase(oxaloacetate-decarboxylating) (rxn00161_c0), EC 1.1.1.40
   NADP + L-Malate => NADPH + CO2 + Pyruvate  (cytosol)
   Genes: CCDG5_RS00440

4. (R)-S-Lactoylglutathione hydrolase (rxn01274_c0), EC 3.1.2.6
   H2O + (R)-S-Lactoylglutathione => GSH + H+ + D-Lactate  (cytosol)
   Genes: CCDG5_RS01100

5. (S)-Malate:(acceptor) oxidoreductase (rxn00935_c0), EC 1.1.5.4
   FAD + H+ + L-Malate => Oxaloacetate + FADH2  (cytosol)

Genes: CCDG5_RS07205, CCDG5_RS07115, CCDG5_RS00440, CCDG5_RS01100